bile acid 7alpha-dehydroxylation in an organism or community that the file does not name
Subsystem of SRR22360839_bin.5 (ParkinsonLab/Chicken_microbiome), a genome-scale metabolic model of an organism or community that the file does not name. It holds 6 reactions and 1 gene.

1. 3alpha-Hydroxy-5beta-cholanate:NAD+ oxidoreductase (rxn02890_c0), EC 1.1.1.52
   NAD + Lithocholate <-> H+ + NADH + 3-Oxo-5beta-cholanate  (cytosol)
   Genes: k141_74848_4043_3309

2. 3,7,12-trioxo-5beta-cholanate dehydrogenase (rxn21854_c0), EC 1.1.1.52
   NAD + Cholate <-> H+ + NADH + (5beta,7alpha,12alpha)-7,12-dihydroxy-3-oxocholan-24-oate  (cytosol)
   Genes: k141_74848_4043_3309

3. BAIAEUBSP-RXN (rxn36658_c0), EC 1.1.1.395
   NAD + Choloyl-CoA <-> 2 H+ + NADH + 3-dehydrocholoyl-CoA  (cytosol)
   Genes: k141_74848_4043_3309

4. 3alpha-hydroxycholanate dehydrogenase (NAD+) utilizing DCA (rxn45097_c0)
   NAD + Deoxycholate <-> H+ + NADH + (5beta,12alpha)-12-hydroxy-3-oxocholan-24-oate  (cytosol)
   Genes: k141_74848_4043_3309

5. 3-hydroxy bile acid-CoA-ester 3-dehydrogenase (rxn46416_c0), EC 1.1.1.395
   NAD + Chenodeoxycholoyl-CoA <-> 2 H+ + NADH + 3-dehydrochenodeoxycholoyl-CoA  (cytosol)
   Genes: k141_74848_4043_3309

6. 3-alpha hydroxysteroid dehydrogenase, NAD+ dependent (rxn90075_c0), EC 1.1.1.52
   NAD [cytosol] + Cholate [extracellular space] <-> H+ [cytosol] + NADH [cytosol] + (5beta,7alpha,12alpha)-7,12-dihydroxy-3-oxocholan-24-oate [extracellular space]
   Genes: k141_74848_4043_3309